Lactobacillus salivarius strain JCM 1230 (Tjmoutinho/Lactobacillus), a genome-scale metabolic model of Ligilactobacillus salivarius: subsystems with one or two reactions
The model file names no subsystems; reactions are grouped by the subsystem or pathway that their identifiers have in BiGG, VMH, KEGG or MetaCyc, so a group may be only a fragment of its pathway.

Sphingolipid metabolism
1. beta-D-Galactosyl-1,4-beta-D-glucosylceramide galactohydrolase (rxn11567_c), EC 3.2.1.23
   H2O + LacCer ⇌ Galactose + Glucocerebroside  (cytosol)
   Genes: 1624__SBML_DOT1SBML_DOT__peg_._1630
2. beta-D-Galactosyl-1,4-beta-D-glucosylceramide galactohydrolase (rxn02409_c), EC 3.2.1.23
   H2O + LacCer ⇌ beta D-Galactose + Glucocerebroside  (cytosol)
   Genes: 1624__SBML_DOT1SBML_DOT__peg_._1630

Benzoate degradation
1. (S)-3-Hydroxybutanoyl-CoA:NADP+ oxidoreductase (rxn01452_c), EC 1.1.1.157
   NADP + (S)-3-Hydroxybutyryl-CoA ⇌ NADPH + H+ + Acetoacetyl-CoA  (cytosol)
   Genes: 1624__SBML_DOT1SBML_DOT__peg_._1454 or 1624__SBML_DOT1SBML_DOT__peg_._1454
2. 4-Carboxymuconolactone carboxy-lyase (rxn02483_c), EC 4.1.1.44
   H+ + 4-Carboxymuconolactone → CO2 + 3-oxoadipate-enol-lactone  (cytosol)
   Genes: 1624__SBML_DOT1SBML_DOT__peg_._1445 or 1624__SBML_DOT1SBML_DOT__peg_._1446

Limonene and pinene degradation
1. trans-2-Methyl-5-isopropylhexa-2,5-dienal dehydrogenase (rxn04271_c), EC 1.2.1.-
   H2O + NAD + trans-2-Methyl-5-isopropylhexa-2,5-dienal ⇌ NADH + 2 H+ + trans-2-Methyl-5-isopropylhexa-2,5-dienoic acid  (cytosol)
   Genes: 1624__SBML_DOT1SBML_DOT__peg_._1564
2. cis-2-Methyl-5-isopropylhexa-2,5-dienal dehydrogenase (rxn04270_c), EC 1.2.1.-
   H2O + NAD + cis-2-Methyl-5-isopropylhexa-2,5-dienal ⇌ NADH + 2 H+ + cis-2-Methyl-5-isopropylhexa-2,5-dienoic acid  (cytosol)
   Genes: 1624__SBML_DOT1SBML_DOT__peg_._1564

S-adenosyl-L-methionine cycle I
1. S-ribosylhomocysteine lyase (rxn05958_c), EC 4.4.1.21
   S-Ribosylhomocysteine → Homocysteine + 4-5-dihydroxy-2-3-pentanedione  (cytosol)
   Genes: 1624__SBML_DOT1SBML_DOT__peg_._689

Methane metabolism
1. ATP:D-fructose-6-phosphate 1-phosphotransferase (rxn00545_c), EC 2.7.1.11
   ATP + D-fructose-6-phosphate ⇌ ADP + H+ + D-fructose-1,6-bisphosphate  (cytosol)
   Genes: 1624__SBML_DOT1SBML_DOT__peg_._401 or (1624__SBML_DOT1SBML_DOT__peg_._1195 or 1624__SBML_DOT1SBML_DOT__peg_._128)
2. D-fructose-1,6-bisphosphate D-glyceraldehyde-3-phosphate-lyase (glycerone-phosphate-forming) (rxn00786_c), EC 4.1.2.13
   D-fructose-1,6-bisphosphate ⇌ Glycerone-phosphate + Glyceraldehyde3-phosphate  (cytosol)
   Genes: 1624__SBML_DOT1SBML_DOT__peg_._793

glycerol-3-phosphate to cytochrome bo oxidase electron transfer
1. sn-glycerol 3-phosphate:ubiquinone-8 oxidoreductase (rxn08556_c), EC 1.1.5.3, 1.1.99.5
   Glycerol-3-phosphate + Ubiquinone-8 → Glycerone-phosphate + Ubiquinol-8  (cytosol)
   Genes: 1624__SBML_DOT1SBML_DOT__peg_._1427
2. anaerobic glycerol-3-phosphate dehydrogenase (rxn08558_c), EC 1.1.5.3, 1.1.99.5
   Glycerol-3-phosphate + 2-Demethylmenaquinone 8 → Glycerone-phosphate + 2-Demethylmenaquinol 8  (cytosol)
   Genes: 1624__SBML_DOT1SBML_DOT__peg_._1427

(aminomethyl)phosphonate degradation
1. diphosphate phosphohydrolase (rxn00001_c), EC 3.6.1.1
   H2O + PPi → 2 Phosphate + H+  (cytosol)
   Genes: 1624__SBML_DOT1SBML_DOT__peg_._366

beta-Alanine metabolism
1. N-Acetyl-beta-alanine amidohydrolase (rxn00658_c), EC 3.5.1.21
   H2O + N-Acetyl-beta-alanine ⇌ Acetate + beta-Alanine  (cytosol)
   Genes: 1624__SBML_DOT1SBML_DOT__peg_._1004
2. beta-alanyl-CoA ammonia-lyase (acryloyl-CoA-forming) (rxn02182_c), EC 4.3.1.6
   beta-Alanyl-CoA ⇌ NH3 + Acrylyl-CoA  (cytosol)
   Genes: 1624__SBML_DOT1SBML_DOT__peg_._1556

Phosphonate and phosphinate metabolism
1. CTP:ethanolamine-phosphate cytidylyltransferase (rxn02961_c), EC 2.7.7.14
   CTP + Ciliatine ⇌ PPi + H+ + CMPciliatine  (cytosol)
   Genes: 1624__SBML_DOT1SBML_DOT__peg_._115

Ascorbate and aldarate metabolism
1. galactarate hydro-lyase (5-dehydro-4-deoxy-D-glucarate-forming) (rxn03887_c), EC 4.2.1.42
   D-Mucic acid → H2O + 5-Dehydro-4-deoxy-D-glucarate  (cytosol)
   Genes: 1624__SBML_DOT1SBML_DOT__peg_._1120
2. rxn07493 (rxn07493_c), EC 2.7.7.-, 2.7.7.69
   Phosphate + H+ + GDP-L-galactose ⇌ GDP + L-Galactose 1-phosphate  (cytosol)
   Genes: 1624__SBML_DOT1SBML_DOT__peg_._316

Taurine and hypotaurine metabolism
1. ATP:acetate phosphotransferase (rxn00225_c), EC 2.7.2.1, 2.7.2.15
   ATP + Acetate ⇌ ADP + Acetylphosphate  (cytosol)
   Genes: 1624__SBML_DOT1SBML_DOT__peg_._629 or 1624__SBML_DOT1SBML_DOT__peg_._865
2. acetyl-CoA:phosphate acetyltransferase (rxn00173_c), EC 2.3.1.8
   Phosphate + Acetyl-CoA ⇌ CoA + Acetylphosphate  (cytosol)
   Genes: 1624__SBML_DOT1SBML_DOT__peg_._667

Inositol phosphate metabolism
1. 1D-myo-Inositol 1-phosphate phosphohydrolase (rxn00881_c), EC 3.1.3.25
   H2O + Inositol 1-phosphate → Phosphate + L-Inositol  (cytosol)
   Genes: 1624__SBML_DOT1SBML_DOT__peg_._262
2. 1D-myo-Inositol 4-phosphate phosphohydrolase (rxn00882_c), EC 3.1.3.25
   H2O + Inositol 4-phosphate → Phosphate + L-Inositol  (cytosol)
   Genes: 1624__SBML_DOT1SBML_DOT__peg_._262

pyruvate fermentation to opines
1. N-(D-1-carboxyethyl)-beta-alanine:NAD+ oxidoreductase (beta-alanine-forming) (rxn00655_c), EC 1.5.1.26
   H2O + NAD + beta-Alanopine ⇌ NADH + Pyruvate + H+ + beta-Alanine  (cytosol)
   Genes: 1624__SBML_DOT1SBML_DOT__peg_._319

L-proline biosynthesis II (from arginine)
1. L-Citrulline N5-carbamoyldihydrolase (rxn00465_c), EC 3.5.1.20
   H2O + 2 H+ + Citrulline ⇌ CO2 + NH3 + Ornithine  (cytosol)
   Genes: 1624__SBML_DOT1SBML_DOT__peg_._132

poly(ribitol phosphate) wall teichoic acid biosynthesis I (B. subtilis)
1. UDP-N-acetyl-D-mannosamine:N-acetyl-beta-D-glucosaminyldiphosphoundecaprenol beta-1,4-N-acetylmannosaminyltransferase (rxn03852_c), EC 2.4.1.187
   UDP-N-acetyl-D-mannosamine + Undecaprenyl diphospho N-acetyl-glucosamine ⇌ UDP + N-Acetyl-beta-D-mannosaminyl-1,4-N-acetyl-D- glucosaminyldiphosphoundecaprenol  (cytosol)
   Genes: 1624__SBML_DOT1SBML_DOT__peg_._761

fructan biosynthesis
1. sucrose:sucrose 1'-beta-D-fructosyltransferase (rxn00012_c), EC 2.4.1.99
   2 Sucrose ⇌ D-Glucose + 1F-beta-D-Fructosylsucrose  (cytosol)
   Genes: 1624__SBML_DOT1SBML_DOT__peg_._760

glycerol degradation I
1. glycerol transport in/out via diffusion reversible (rxn05581_c)
   Glycerol [cytosol] ⇌ Glycerol [extracellular]
   Genes: 1624__SBML_DOT1SBML_DOT__peg_._1179 or 1624__SBML_DOT1SBML_DOT__peg_._1428 or 1624__SBML_DOT1SBML_DOT__peg_._79

citrate lyase activation
1. ATP:3'-dephospho-CoA 5-triphosphoribosyltransferase (rxn09320_c), EC 2.4.2.52, 2.7.8.25
   ATP + Dephospho-CoA ⇌ Adenine + 2'-(5''-triphosphoribosyl)-3'-dephospho-CoA  (cytosol)
   Genes: 1624__SBML_DOT1SBML_DOT__peg_._202

Butirosin and neomycin biosynthesis
1. FMNH2:NAD+ oxidoreductase (rxn03974_c), EC 1.5.1.-, 1.5.1.29, 1.5.1.39
   NADH + FMN + 2 H+ → NAD + FMNH2  (cytosol)
   Genes: 1624__SBML_DOT1SBML_DOT__peg_._1043

Clavulanic acid biosynthesis
1. rxn03762 (rxn03762_c), EC 2.5.1.66
   L-Arginine + Glyceraldehyde3-phosphate ⇌ Phosphate + H+ + L-N2-(2-Carboxyethyl)arginine  (cytosol)
   Genes: 1624__SBML_DOT1SBML_DOT__peg_._1597 or 1624__SBML_DOT1SBML_DOT__peg_._212

Riboflavin metabolism
1. ATP:riboflavin 5'-phosphotransferase (rxn00392_c), EC 2.7.1.26
   ATP + Riboflavin ⇌ ADP + FMN + H+  (cytosol)
   Genes: 1624__SBML_DOT1SBML_DOT__peg_._186 and 1624__SBML_DOT1SBML_DOT__peg_._186
2. ATP:FMN adenylyltransferase (rxn00122_c), EC 2.7.7.2
   ATP + FMN → PPi + FAD  (cytosol)
   Genes: 1624__SBML_DOT1SBML_DOT__peg_._186 and 1624__SBML_DOT1SBML_DOT__peg_._186

Carbon fixation in photosynthetic organisms
1. Sedoheptulose 1,7-bisphosphate D-glyceraldehyde-3-phosphate-lyase (rxn01334_c), EC 4.1.2.-, 4.1.2.13
   Sedoheptulose 1,7-bisphosphate ⇌ Glycerone-phosphate + D-Erythrose4-phosphate  (cytosol)
   Genes: 1624__SBML_DOT1SBML_DOT__peg_._793
2. D-fructose-6-phosphate D-erythrose-4-phosphate-lyase (adding phosphate; acetyl-phosphate-forming) (rxn00548_c), EC 4.1.2.22
   Phosphate + D-fructose-6-phosphate → H2O + Acetylphosphate + D-Erythrose4-phosphate  (cytosol)
   Genes: 1624__SBML_DOT1SBML_DOT__peg_._1049

acetyl-CoA fermentation to butanoate II
1. (S)-3-Hydroxybutanoyl-CoA:NADP+ oxidoreductase (rxn03861_c), EC 1.1.1.157, 1.1.1.36
   NADP + 3-Hydroxybutanoyl-CoA ⇌ NADPH + 2 H+ + Acetoacetyl-CoA  (cytosol)
   Genes: 1624__SBML_DOT1SBML_DOT__peg_._1454

Synthesis and degradation of ketone bodies
1. acetyl-CoA:acetoacetyl-CoA C-acetyltransferase (thioester-hydrolysing, carboxymethyl-forming) (rxn01454_c), EC 2.3.3.10, 4.1.3.5
   H2O + Acetyl-CoA + Acetoacetyl-CoA → CoA + H+ + HMG-CoA  (cytosol)
   Genes: 1624__SBML_DOT1SBML_DOT__peg_._137

Ether lipid metabolism
1. rxn07261 (rxn07261_c), EC 2.7.8.1
   CMP + 2 H+ + Plasmenylethanolamine ⇌ CDPethanolamine + 1-Alkenyl-2-acylglycerol  (cytosol)
   Genes: 1624__SBML_DOT1SBML_DOT__peg_._558
2. CDPethanolamine:1-alkyl-2-acylglycerol ethanolaminephosphotransferase (rxn07100_c), EC 2.7.8.1
   CDPethanolamine + 1-Alkyl-2-acylglycerol ⇌ CMP + 2 H+ + 1-Alkyl-2-acylglycerophosphoethanolamine  (cytosol)
   Genes: 1624__SBML_DOT1SBML_DOT__peg_._558

Lipoic acid metabolism
1. ATP:lipoate adenylyltransferase (rxn07584_c), EC 2.7.7.63
   ATP + Lipoate ⇌ PPi + Lipoyl-AMP  (cytosol)
   Genes: 1624__SBML_DOT1SBML_DOT__peg_._1473

succinoglycan biosynthesis
1. UDP galactose:undecaprenyl-phosphate galactose phosphotransferase (rxn01119_c), EC 2.7.8.6
   UDP-galactose + Undecaprenylphosphate ⇌ UMP + alpha-D-Galactosyl-diphosphoundecaprenol  (cytosol)
   Genes: 1624__SBML_DOT1SBML_DOT__peg_._1100

superpathway of chorismate metabolism
1. GTP 7,8-8,9-dihydrolase (rxn00299_c), EC 3.5.4.16
   H2O + GTP → Formate + H+ + 7,8-Dihydroneopterin 3'-triphosphate  (cytosol)
   Genes: 1624__SBML_DOT1SBML_DOT__peg_._458
2. 1,4-dihydroxy-2-naphthoate octaprenyltransferase (rxn08333_c), EC 2.5.1.74
   1-4-Dihydroxy-2-naphthoate + Farnesylfarnesylgeraniol → CO2 + PPi + 2-Demethylmenaquinol 8  (cytosol)

Polycyclic aromatic hydrocarbon degradation
1. rxn03921 (rxn03921_c), EC 1.2.1.-
   H2O + NAD + 1-Hydroxy-2-naphthaldehyde ⇌ NADH + 2 H+ + 1-Hydroxy-2-naphthoate  (cytosol)
   Genes: 1624__SBML_DOT1SBML_DOT__peg_._1564
2. 2-formylbenzoate:NAD+ oxidoreductase (rxn03915_c), EC 1.2.1.78
   H2O + NAD + o-Formylbenzoic acid ⇌ NADH + 2 H+ + Phthalate  (cytosol)
   Genes: 1624__SBML_DOT1SBML_DOT__peg_._1564

Lysine degradation
1. 6-Amino-2-oxohexanoate cyclation (rxn02916_c)
   2-Oxo-6-aminocaproate → H2O + H+ + delta1-Piperideine-2-carboxylate  (cytosol)
2. N2-(D-1-carboxylethyl)-L-lysine:NADP+ oxidoreductase (L-lysine-forming) (rxn00314_c), EC 1.5.1.16
   H2O + NADP + Lysopine ⇌ NADPH + Pyruvate + L-Lysine + H+  (cytosol)
   Genes: 1624__SBML_DOT1SBML_DOT__peg_._763

Chloroalkane and chloroalkene degradation
1. trans-3-Chloro-2-propene-1-ol:NAD+ oxidoreductase (rxn14054_c), EC 1.1.1.1
   NAD + trans-3-Chloro-2-propene-1-ol ⇌ NADH + H+ + 3-Chloroallyl aldehyde  (cytosol)
   Genes: 1624__SBML_DOT1SBML_DOT__peg_._1289
2. cis-3-Chloro-2-propene-1-ol:NAD+ oxidoreductase (rxn14089_c), EC 1.1.1.1
   NAD + cis-3-Chloro-2-propene-1-ol ⇌ NADH + H+ + cis-3-Chloroallyl aldehyde  (cytosol)
   Genes: 1624__SBML_DOT1SBML_DOT__peg_._1289

Flavone and flavonol biosynthesis
1. S-Adenosyl-L-methionine:5,7,4'-trihydroxyflavone 4'-O-methyltransferase (rxn02548_c), EC 2.1.1.75
   S-Adenosyl-L-methionine + Apigenin ⇌ S-Adenosyl-homocysteine + H+ + Acacetin  (cytosol)
   Genes: 1624__SBML_DOT1SBML_DOT__peg_._478

rubber biosynthesis
1. Farnesyl diphosphate:Isopentenyl diphosphate farnesyl cistransferase (rxn03843_c), EC 2.5.1.-
   Isopentenyldiphosphate + Farnesyldiphosphate → PPi + H+ + trans,trans,cis-Geranylgeranyl diphosphate  (cytosol)
   Genes: 1624__SBML_DOT1SBML_DOT__peg_._174

Nitrogen metabolism
1. nitrite:NADP+ oxidoreductase (rxn00572_c), EC 1.7.1.2, 1.7.1.3
   H2O + NADP + Nitrite ⇌ NADPH + H+ + Nitrate  (cytosol)
   Genes: 1624__SBML_DOT1SBML_DOT__peg_._655

Phenylalanine, tyrosine and tryptophan biosynthesis
1. L-arogenate:2-oxoglutarate aminotransferase (rxn01270_c), EC 2.6.1.57, 2.6.1.78
   Oxaloacetate + Pretyrosine ⇌ L-Aspartate + Prephenate  (cytosol)
   Genes: 1624__SBML_DOT1SBML_DOT__peg_._368

sophoraflavanone G biosynthesis
1. dimethylallyl-diphosphate:leachianone-G 2''-dimethylallyltransferase (rxn14090_c), EC 2.5.1.71
   DMAPP + Leachianone G ⇌ PPi + H+ + Sophoraflavanone G  (cytosol)
   Genes: 1624__SBML_DOT1SBML_DOT__peg_._165

glycerol degradation V
1. Phosphoenolpyruvate:glycerone phosphotransferase (rxn00745_c), EC 2.7.1.121
   Phosphoenolpyruvate + Glycerone ⇌ Pyruvate + Glycerone-phosphate  (cytosol)
   Genes: 1624__SBML_DOT1SBML_DOT__peg_._1180 or 1624__SBML_DOT1SBML_DOT__peg_._1180 or 1624__SBML_DOT1SBML_DOT__peg_._1181 or 1624__SBML_DOT1SBML_DOT__peg_._1182

Lipopolysaccharide biosynthesis
1. (3R)-3-hydroxymyristoyl-[acyl-carrier protein]:UDP-3-O-[(3R)-3-hydroxymyristoyl]-alpha-D-glucosamine N-acetyltransferase (rxn06723_c), EC 2.3.1.191
   UDP-3-O-(beta-hydroxymyristoyl)-D-glucosamine + HMA → UDP-2,3-bis(3-hydroxytetradecanoyl)glucosamine + ACP  (cytosol)
   Genes: 1624__SBML_DOT1SBML_DOT__peg_._866
2. CTP:3-deoxy-D-manno-octulosonate cytidylyltransferase (rxn02405_c), EC 2.7.7.38
   CTP + KDO → PPi + H+ + CMP-KDO  (cytosol)
   Genes: 1624__SBML_DOT1SBML_DOT__peg_._175

Phenylalanine metabolism
1. (S)-3-hydroxyacyl-CoA:NAD+ oxidoreductase (rxn04750_c), EC 1.1.1.157, 1.1.1.35
   NAD + 4 H+ + (3S)-3-Hydroxyadipyl-CoA ⇌ NADH + 3-Oxoadipyl-CoA  (cytosol)
   Genes: 1624__SBML_DOT1SBML_DOT__peg_._1454 or 1624__SBML_DOT1SBML_DOT__peg_._1454
2. L-Phenylalanine:2-oxoglutarate aminotransferase (rxn00493_c), EC 2.6.1.1, 2.6.1.5, 2.6.1.57
   2-Oxoglutarate + L-Phenylalanine ⇌ L-Glutamate + Phenylpyruvate  (cytosol)
   Genes: 1624__SBML_DOT1SBML_DOT__peg_._368

heterolactic fermentation
1. rxn11040 (rxn11040_c), EC 1.1.1.343, 1.1.1.44
   NAD + 6-Phospho-D-gluconate ⇌ NADH + CO2 + D-Ribulose5-phosphate  (cytosol)
   Genes: 1624__SBML_DOT1SBML_DOT__peg_._255

Tryptophan metabolism
1. rxn03366 (rxn03366_c), EC 1.2.1.-
   H2O + NADP + 5-(2'-Formylethyl)-4,6-dihydroxypicolinate ⇌ NADPH + 2 H+ + 5-(2'-Carboxyethyl)-4,6-dihydroxypicolinate  (cytosol)
   Genes: 1624__SBML_DOT1SBML_DOT__peg_._1564
2. rxn03365 (rxn03365_c), EC 1.2.1.-
   H2O + NAD + 5-(2'-Formylethyl)-4,6-dihydroxypicolinate ⇌ NADH + 2 H+ + 5-(2'-Carboxyethyl)-4,6-dihydroxypicolinate  (cytosol)
   Genes: 1624__SBML_DOT1SBML_DOT__peg_._1564

ATP biosynthesis
1. F(1)-ATPase (rxn10042_c), EC 3.6.3.14, 7.1.2.2
   ADP [cytosol] + Phosphate [cytosol] + 4 H+ [extracellular] ⇌ H2O [cytosol] + ATP [cytosol] + 3 H+ [cytosol]
   Genes: 1624__SBML_DOT1SBML_DOT__peg_._206 and 1624__SBML_DOT1SBML_DOT__peg_._207 and 1624__SBML_DOT1SBML_DOT__peg_._208 and 1624__SBML_DOT1SBML_DOT__peg_._209 and 1624__SBML_DOT1SBML_DOT__peg_._210

Citrate cycle (TCA cycle)
1. (S)-malate hydro-lyase (fumarate-forming) (rxn00799_c), EC 4.2.1.2
   L-Malate ⇌ H2O + Fumarate  (cytosol)
   Genes: 1624__SBML_DOT1SBML_DOT__peg_._869

superpathway of methylglyoxal degradation
1. D-lactate dehydrogenase (rxn08783_c), EC 1.1.-.-, 1.1.2.4, 1.1.5.-
   D-Lactate + Ubiquinone-8 → Pyruvate + Ubiquinol-8  (cytosol)
   Genes: 1624__SBML_DOT1SBML_DOT__peg_._1376 or 1624__SBML_DOT1SBML_DOT__peg_._1559

aerobic respiration I (cytochrome c)
1. dihydronicotinamide adenine dinucleotide-coenzyme Q reductase (rxn08975_c), EC 1.6.5.2, 1.6.5.3, 1.6.5.9
   NADH + H+ + Ubiquinone-8 → NAD + Ubiquinol-8  (cytosol)
   Genes: 1624__SBML_DOT1SBML_DOT__peg_._1452 or 1624__SBML_DOT1SBML_DOT__peg_._534

lactose degradation II
1. 3-Ketolactose galactohydrolase (rxn03273_c), EC 3.2.1.23
   H2O + 3-Ketolactose ⇌ beta-D-Glucose + 3-Keto-beta-D-galactose  (cytosol)
   Genes: 1624__SBML_DOT1SBML_DOT__peg_._1630

Toluene degradation
1. (3S)-3-Hydroxyacyl-CoA:NAD+ oxidoreductase (rxn03860_c), EC 1.1.1.35
   NAD + (Hydroxymethylphenyl)succinyl-CoA ⇌ NADH + H+ + Benzoylsuccinyl-CoA  (cytosol)
   Genes: 1624__SBML_DOT1SBML_DOT__peg_._1454

Carotenoid biosynthesis
1. violaxanthin-neoxanthin isomerase (epoxide-opening) (rxn04757_c), EC 5.3.99.9
   Violaxanthin ⇌ Neoxanthin  (cytosol)
   Genes: 1624__SBML_DOT1SBML_DOT__peg_._1037 or 1624__SBML_DOT1SBML_DOT__peg_._1051 or 1624__SBML_DOT1SBML_DOT__peg_._1270 or 1624__SBML_DOT1SBML_DOT__peg_._754
2. violaxanthin-neoxanthin isomerase (epoxide-opening) (rxn04760_c), EC 5.3.99.9
   9'-cis-Neoxanthin ⇌ 9-cis-Violaxanthin  (cytosol)
   Genes: 1624__SBML_DOT1SBML_DOT__peg_._1037 or 1624__SBML_DOT1SBML_DOT__peg_._1051 or 1624__SBML_DOT1SBML_DOT__peg_._1270 or 1624__SBML_DOT1SBML_DOT__peg_._754

Cyanoamino acid metabolism
1. (Z)-phenylacetaldehyde-oxime hydro-lyase (rxn07454_c), EC 4.99.1.7
   (Z)-Phenylacetaldehyde oxime ⇌ H2O + Benzyl cyanide  (cytosol)
   Genes: 1624__SBML_DOT1SBML_DOT__peg_._1613

Metabolism of xenobiotics by cytochrome P450
1. Trichloroethanol:NAD+ oxidoreductase (rxn04908_c), EC 1.1.1.1
   NADH + H+ + Chloral hydrate ⇌ H2O + NAD + Trichloroethanol  (cytosol)
   Genes: 1624__SBML_DOT1SBML_DOT__peg_._1289

Glycosphingolipid biosynthesis - ganglio series
1. CMP-N-acetylneuraminate:alpha-N-acetylneuraminyl-2,3-beta-D-galactoside alpha-2,8-N-acetylneuraminyltransferase (rxn06735_c), EC 2.4.99.8
   CMP-N-acetylneuraminate + GM3 ⇌ CMP + H+ + GD3  (cytosol)
   Genes: 1624__SBML_DOT1SBML_DOT__peg_._147
2. D-Galactosyl-N-acetyl-D-galactosaminyl-(N-acetylneuraminyl)-D- galactosyl-D-glucosylceramide galactohydrolase (rxn11612_c), EC 3.2.1.23
   H2O + GM1 ⇌ Galactose + GM2  (cytosol)
   Genes: 1624__SBML_DOT1SBML_DOT__peg_._1630

L-methionine salvage from L-homocysteine
1. S-methylmethionine homocysteine transmethylase (rxn08703_c), EC 2.1.1.10
   Homocysteine + S-Methyl-L-methionine ⇌ 2 L-Methionine + H+  (cytosol)
   Genes: 1624__SBML_DOT1SBML_DOT__peg_._1259

L-lysine biosynthesis V
1. rxn04658 (rxn04658_c), EC 1.2.1.-
   NADPH + H+ + N2-Acetyl-L-aminoadipyl-delta-phosphate → NADP + Phosphate + N2-Acetyl-L-aminoadipate semialdehyde  (cytosol)
   Genes: 1624__SBML_DOT1SBML_DOT__peg_._1564

Drug metabolism - other enzymes
1. 5-fluorouridine monophosphate:diphosphate phospho-alpha-D-ribosyl-transferase (rxn11759_c), EC 2.4.2.10
   PRPP + 5-FU ⇌ PPi + 5-Fluorouridine monophosphate  (cytosol)
   Genes: 1624__SBML_DOT1SBML_DOT__peg_._277
2. 5'-deoxy-5-fluorocytidine aminohydrolase (rxn11749_c), EC 3.5.4.5
   H2O + H+ + 5'-Deoxy-5-fluorocytidine ⇌ NH3 + Doxifluridine  (cytosol)
   Genes: 1624__SBML_DOT1SBML_DOT__peg_._144

C5-Branched dibasic acid metabolism
1. methyloxaloacetate carboxy-lyase (2-oxobutanoate-forming) (rxn00736_c), EC 4.1.1.3
   CO2 + 2-Oxobutyrate ⇌ H+ + Methyloxaloacetate  (cytosol)
   Genes: 1624__SBML_DOT1SBML_DOT__peg_._294

Tyrosine metabolism
1. 4-Hydroxyphenylpyruvate:oxygen oxidoreductase (decarboxylating) (rxn00033_c), EC 1.2.3.13
   O2 + 2 p-hydroxyphenylpyruvate ⇌ 2 CO2 + 2 4-Hydroxyphenylacetate  (cytosol)
   Genes: 1624__SBML_DOT1SBML_DOT__peg_._25 or 1624__SBML_DOT1SBML_DOT__peg_._931
2. 3,4-Dihydroxyphenylethyleneglycol:NAD+ oxidoreductase (rxn03333_c), EC 1.1.1.1
   NAD + 3,4-Dihydroxyphenylethyleneglycol ⇌ NADH + H+ + 3,4-Dihydroxymandelaldehyde  (cytosol)
   Genes: 1624__SBML_DOT1SBML_DOT__peg_._1289

Aminobenzoate degradation
1. 4-Nitrophenyl phosphate phosphohydrolase (rxn02166_c), EC 3.1.3.1, 3.1.3.2, 3.1.3.41
   H2O + 4-Nitrophenyl phosphate → Phosphate + PNP  (cytosol)
   Genes: 1624__SBML_DOT1SBML_DOT__peg_._864

sedoheptulose bisphosphate bypass
1. ATP:Sedoheptulose 7-phosphate 1-phosphotransferase (rxn01343_c), EC 2.7.1.11
   ATP + Sedoheptulose7-phosphate ⇌ ADP + H+ + Sedoheptulose 1,7-bisphosphate  (cytosol)
   Genes: 1624__SBML_DOT1SBML_DOT__peg_._401 or (1624__SBML_DOT1SBML_DOT__peg_._1195 or 1624__SBML_DOT1SBML_DOT__peg_._128)

Polyketide sugar unit biosynthesis
1. dTDP-4-amino-4,6-dideoxy-D-glucose ammonia-lyase(dTDP-3-oxo-4,6-dideoxy-D-glucose-forming) (rxn14293_c), EC 4.3.1.-
   dTDP-4-amino-4,6-dideoxy-D-glucose ⇌ NH3 + dTDP-3-oxo-4,6-dideoxy-D-glucose  (cytosol)
   Genes: 1624__SBML_DOT1SBML_DOT__peg_._813

pentose phosphate pathway (oxidative branch) I
1. D-glucose-6-phosphate:NADP+ 1-oxidoreductase (rxn00604_c), EC 1.1.1.363, 1.1.1.49
   NADP + D-glucose-6-phosphate ⇌ NADPH + H+ + 6-phospho-D-glucono-1-5-lactone  (cytosol)
   Genes: 1624__SBML_DOT1SBML_DOT__peg_._76

2'-deoxymugineic acid phytosiderophore biosynthesis
1. S-adenosyl-L-methionine:S-adenosyl-L-methionine 3-amino-3-carboxypropyltransferase (rxn00055_c), EC 2.5.1.43
   3 S-Adenosyl-L-methionine ⇌ 4 H+ + 3 5-Methylthioadenosine + Nicotianamine  (cytosol)
   Genes: 1624__SBML_DOT1SBML_DOT__peg_._1284

superpathway of pentose and pentitol degradation
1. D-Arabinonate hydro-lyase (rxn02172_c), EC 4.2.1.5
   D-Arabinonate ⇌ H2O + 2-Dehydro-3-deoxy-D-xylonate  (cytosol)
   Genes: 1624__SBML_DOT1SBML_DOT__peg_._1191

superpathway of ergosterol biosynthesis I
1. Squalene synthase (rxn04147_c), EC 2.5.1.21
   NADP + 2 PPi + H+ + Supraene → NADPH + 2 Farnesyldiphosphate  (cytosol)

enterobacterial common antigen biosynthesis
1. UDP-N-acetyl-D-glucosamine:undecaprenyl-phosphate N-acetyl-D-glucosamine phosphotransferase (rxn08040_c), EC 2.7.8.33
   UDP-N-acetylglucosamine + Undecaprenylphosphate → UMP + Undecaprenyl diphospho N-acetyl-glucosamine  (cytosol)

pyruvate fermentation to acetoin III
1. Acetaldehyde condensation (rxn13211_c)
   ACTN → 2 Acetaldehyde  (cytosol)

L-leucine degradation I
1. 4-methyl-2-oxopentanoate:NAD+ oxidoreductase (CoA-mehtylpropanoylating) (rxn01207_c), EC 1.2.1.25
   NAD + CoA + 4MOP → NADH + CO2 + Isovaleryl-CoA  (cytosol)

L-isoleucine degradation I
1. (S)-3-methyl-2-oxopentanoate:NAD+ 2-oxidoreductase (CoA-methylbutanoylating) (rxn02269_c), EC 1.2.1.-, 1.2.1.25
   NAD + CoA + 3MOP → NADH + CO2 + 2-Methylbutyryl-CoA  (cytosol)